One subsystem of SRR9206191.asm1 (Gibbons-Lab/2021_microbiome_course_data), a genome-scale metabolic model of an organism or community that the file does not name: 223 reactions and 83 genes (part 1 of 2).
The model file names no subsystems; reactions are grouped by the subsystem or pathway that their identifiers have in BiGG, VMH, KEGG or MetaCyc, so a group may be only a fragment of its pathway.

reaction | equation | compartment | EC | gene rule | PMID
1,2 diacylglycerol transport via flipping (periplasm to cytoplasm, n-C12:0) | 1,2-Diacyl-sn-glycerol (didodecanoyl, n-C12:0) [periplasm] => 1,2-Diacyl-sn-glycerol (didodecanoyl, n-C12:0) [cytosol] | several | - | - | -
1,2 diacylglycerol transport via flipping (periplasm to cytoplasm, n-C14:0) | 1,2-Diacyl-sn-glycerol (ditetradecanoyl, n-C14:0) [periplasm] => 1,2-Diacyl-sn-glycerol (ditetradecanoyl, n-C14:0) [cytosol] | several | - | - | -
1,2 diacylglycerol transport via flipping (periplasm to cytoplasm, n-C14:1) | 1,2-Diacyl-sn-glycerol (ditetradec-7-enoyl, n-C14:1) [periplasm] => 1,2-Diacyl-sn-glycerol (ditetradec-7-enoyl, n-C14:1) [cytosol] | several | - | - | -
1,2 diacylglycerol transport via flipping (periplasm to cytoplasm, n-C16:0) | 1,2-Diacyl-sn-glycerol (dihexadecanoyl, n-C16:0) [periplasm] => 1,2-Diacyl-sn-glycerol (dihexadecanoyl, n-C16:0) [cytosol] | several | - | - | -
1,2 diacylglycerol transport via flipping (periplasm to cytoplasm, n-C16:1) | 1,2-Diacyl-sn-glycerol (dihexadec-9-enoyl, n-C16:1) [periplasm] => 1,2-Diacyl-sn-glycerol (dihexadec-9-enoyl, n-C16:1) [cytosol] | several | - | - | -
1,2 diacylglycerol transport via flipping (periplasm to cytoplasm, n-C18:0) | 1,2-Diacyl-sn-glycerol (dioctadecanoyl, n-C18:0) [periplasm] => 1,2-Diacyl-sn-glycerol (dioctadecanoyl, n-C18:0) [cytosol] | several | - | - | -
1,2 diacylglycerol transport via flipping (periplasm to cytoplasm, n-C18:1) | 1,2-Diacyl-sn-glycerol (dioctadec-11-enoyl, n-C18:1) [periplasm] => 1,2-Diacyl-sn-glycerol (dioctadec-11-enoyl, n-C18:1) [cytosol] | several | - | - | -
(R)-Propane-1,2-diol facilitated transport (periplasm) | (R)-Propane-1,2-diol [periplasm] <=> (R)-Propane-1,2-diol [cytosol] | several | - | k141_93_166 | -
(S)-Propane-1,2-diol facilitated transport (periplasm) | (S)-Propane-1,2-diol [periplasm] <=> (S)-Propane-1,2-diol [cytosol] | several | - | k141_93_166 | -
1,4-alpha-D-glucan transport via ABC system (periplasm) | 1,4-alpha-D-glucan [periplasm] + ATP [cytosol] + H2O [cytosol] => 1,4-alpha-D-glucan [cytosol] + ADP [cytosol] + H+ [cytosol] + Phosphate [cytosol] | several | - | k141_50_138 or k141_80_15 | -
2 5 diketo D gluconate transport via proton symport  reversible  periplasm | 2,5-diketo-D-gluconate [periplasm] + H+ [periplasm] => 2,5-diketo-D-gluconate [cytosol] + H+ [cytosol] | several | - | - | -
2-Acyl-sn-glycero-3-phosphoethanolamine (n-C12:0) transporter via facilitated diffusion (periplasm) | 2-Acyl-sn-glycero-3-phosphoethanolamine (n-C12:0) [periplasm] => 2-Acyl-sn-glycero-3-phosphoethanolamine (n-C12:0) [cytosol] | several | - | - | -
2-Acyl-sn-glycero-3-phosphoethanolamine (n-C14:0) transporter via facilitated diffusion (periplasm) | 2-Acyl-sn-glycero-3-phosphoethanolamine (n-C14:0) [periplasm] => 2-Acyl-sn-glycero-3-phosphoethanolamine (n-C14:0) [cytosol] | several | - | - | -
2-Acyl-sn-glycero-3-phosphoethanolamine (n-C14:1) transporter via facilitated diffusion (periplasm) | 2-Acyl-sn-glycero-3-phosphoethanolamine (n-C14:1) [periplasm] => 2-Acyl-sn-glycero-3-phosphoethanolamine (n-C14:1) [cytosol] | several | - | - | -
2-Acyl-sn-glycero-3-phosphoethanolamine (n-C16:0) transporter via facilitated diffusion (periplasm) | 2-Acyl-sn-glycero-3-phosphoethanolamine (n-C16:0) [periplasm] => 2-Acyl-sn-glycero-3-phosphoethanolamine (n-C16:0) [cytosol] | several | - | - | -
2-Acyl-sn-glycero-3-phosphoethanolamine (n-C16:1) transporter via facilitated diffusion (periplasm) | 2-Acyl-sn-glycero-3-phosphoethanolamine (n-C16:1) [periplasm] => 2-Acyl-sn-glycero-3-phosphoethanolamine (n-C16:1) [cytosol] | several | - | - | -
2-Acyl-sn-glycero-3-phosphoethanolamine (n-C18:0) transporter via facilitated diffusion (periplasm) | 2-Acyl-sn-glycero-3-phosphoethanolamine (n-C18:0) [periplasm] => 2-Acyl-sn-glycero-3-phosphoethanolamine (n-C18:0) [cytosol] | several | - | - | -
2-Acyl-sn-glycero-3-phosphoethanolamine (n-C18:1) transporter via facilitated diffusion (periplasm) | 2-Acyl-sn-glycero-3-phosphoethanolamine (n-C18:1) [periplasm] => 2-Acyl-sn-glycero-3-phosphoethanolamine (n-C18:1) [cytosol] | several | - | - | -
2-Acyl-sn-glycero-3-phosphoglycerol (n-C12:0) transporter via facilitated diffusion (periplasm) | 2-Acyl-sn-glycero-3-phosphoglycerol (n-C12:0) [periplasm] => 2-Acyl-sn-glycero-3-phosphoglycerol (n-C12:0) [cytosol] | several | - | - | -
2-Acyl-sn-glycero-3-phosphoglycerol (n-C14:1) transporter via facilitated diffusion (periplasm) | 2-Acyl-sn-glycero-3-phosphoglycerol (n-C14:1) [periplasm] => 2-Acyl-sn-glycero-3-phosphoglycerol (n-C14:1) [cytosol] | several | - | - | -
2-Acyl-sn-glycero-3-phosphoglycerol (n-C16:1) transporter via facilitated diffusion (periplasm) | 2-Acyl-sn-glycero-3-phosphoglycerol (n-C16:1) [periplasm] => 2-Acyl-sn-glycero-3-phosphoglycerol (n-C16:1) [cytosol] | several | - | - | -
2-Acyl-sn-glycero-3-phosphoglycerol (n-C18:1) transporter via facilitated diffusion (periplasm) | 2-Acyl-sn-glycero-3-phosphoglycerol (n-C18:1) [periplasm] => 2-Acyl-sn-glycero-3-phosphoglycerol (n-C18:1) [cytosol] | several | - | - | -
2 ketogluconate transporter | 2-Dehydro-D-gluconate [periplasm] + H+ [periplasm] => 2-Dehydro-D-gluconate [cytosol] + H+ [cytosol] | several | - | - | -
4 Oxopentanoate transport via Na symport | 4 Oxopentanoate [periplasm] + Sodium [periplasm] => 4 Oxopentanoate [cytosol] + Sodium [cytosol] | several | - | - | -
N-Acetyl-D-glucosamine transport via PEP:Pyr PTS  (periplasm) | N-Acetyl-D-glucosamine [periplasm] + Phosphoenolpyruvate [cytosol] => N-Acetyl-D-glucosamine 6-phosphate [cytosol] + Pyruvate [cytosol] | several | - | k141_100_42 | -
Adenine transport via proton symport (reversible) (periplasm) | Adenine [periplasm] + H+ [periplasm] => Adenine [cytosol] + H+ [cytosol] | several | - | k141_77_42 | -
Adenosine transport in via proton symport (periplasm) | Adenosine [periplasm] + H+ [periplasm] => Adenosine [cytosol] + H+ [cytosol] | several | - | k141_71_120 | -
D-alanyl-D-alanine (DalaDala) transport via ABC system (periplasm) | D-Alanyl-D-alanine [periplasm] + ATP [cytosol] + H2O [cytosol] => ADP [cytosol] + D-Alanyl-D-alanine [cytosol] + H+ [cytosol] + Phosphate [cytosol] | several | - | k141_35_138 | -
L-alanine transport via ABC system (periplasm) | L-Alanine [periplasm] + ATP [cytosol] + H2O [cytosol] => ADP [cytosol] + L-Alanine [cytosol] + H+ [cytosol] + Phosphate [cytosol] | several | - | k141_33_325 or k141_33_34 or (k141_33_325 and k141_51_27) | -
L-alanine transport in via proton symport (periplasm) | L-Alanine [periplasm] + H+ [periplasm] => L-Alanine [cytosol] + H+ [cytosol] | several | - | k141_71_66 | -
L-alanine transport in via sodium symport (periplasm) | L-Alanine [periplasm] + Sodium [periplasm] => L-Alanine [cytosol] + Sodium [cytosol] | several | - | k141_77_39 | -
D-allose transport via ABC system (periplasm) | D-Allose [periplasm] + ATP [cytosol] + H2O [cytosol] => ADP [cytosol] + D-Allose [cytosol] + H+ [cytosol] + Phosphate [cytosol] | several | - | k141_51_27 | -
Ampicilin transport  periplasm | Ampicillin [periplasm] => Ampicillin [cytosol] | several | - | - | -
L-arginine transport via ABC system (periplasm) | L-Arginine [periplasm] + ATP [cytosol] + H2O [cytosol] => ADP [cytosol] + L-Arginine [cytosol] + H+ [cytosol] + Phosphate [cytosol] | several | 3.6.3.21 | k141_23_14 or k141_29_8 or k141_50_125 | -
Arsenite transporter via sodium antiport (periplasm) | Arsenite [cytosol] + Sodium [periplasm] => Arsenite [periplasm] + Sodium [cytosol] | several | - | k141_35_427 | -
L-aspartate transport via ABC system (periplasm) | L-Aspartate [periplasm] + ATP [cytosol] + H2O [cytosol] => ADP [cytosol] + L-Aspartate [cytosol] + H+ [cytosol] + Phosphate [cytosol] | several | 3.6.3.21 | k141_29_8 or k141_33_323 or k141_50_33 | -
L-aspartate uptake via facillitated diffusion | L-Aspartate [periplasm] <=> L-Aspartate [cytosol] | several | - | k141_75_67 | -
Succinate:aspartate antiporter (periplasm) | L-Aspartate [periplasm] + Succinate [cytosol] <=> L-Aspartate [cytosol] + Succinate [periplasm] | several | - | k141_44_7 | -
Succinate transport via diffusion in (periplasm) | Succinate [periplasm] <=> Succinate [cytosol] | several | - | k141_75_67 | -
Succinate:fumarate antiporter (periplasm) | Fumarate [periplasm] + Succinate [cytosol] <=> Fumarate [cytosol] + Succinate [periplasm] | several | - | k141_44_7 | -
Fumarate transport via diffusion in (periplasm) | Fumarate [periplasm] <=> Fumarate [cytosol] | several | - | k141_75_67 | -
Succintate transport via proton symport (3 H) (periplasm) | 3 H+ [periplasm] + Succinate [periplasm] => 3 H+ [cytosol] + Succinate [cytosol] | several | - | k141_44_7 | -
Succinate:malate antiporter (periplasm) | L-Malate [periplasm] + Succinate [cytosol] <=> L-Malate [cytosol] + Succinate [periplasm] | several | - | k141_44_7 | -
Succinate:D-tartrate antiporter (periplasm) | Succinate [cytosol] + D-tartrate [periplasm] <=> Succinate [periplasm] + D-tartrate [cytosol] | several | - | k141_44_7 | -
D Tartrate facilitated transport periplasm | D-tartrate [periplasm] <=> D-tartrate [cytosol] | several | - | k141_51_3 | -
L-asparate transport via proton symport (3 H) (periplasm) | L-Aspartate [periplasm] + 3 H+ [periplasm] => L-Aspartate [cytosol] + 3 H+ [cytosol] | several | - | k141_44_7 | -
L-aspartate transport in via proton symport (periplasm) | L-Aspartate [periplasm] + H+ [periplasm] => L-Aspartate [cytosol] + H+ [cytosol] | several | - | k141_33_51 | -
Bicarbonate transport via ABC system (periplasm) | ATP [cytosol] + H2O [cytosol] + Bicarbonate [periplasm] => ADP [cytosol] + H+ [cytosol] + Bicarbonate [cytosol] + Phosphate [cytosol] | several | - | k141_27_32 and k141_35_138 | -
Calcium transport via ABC system (periplasm) | ATP [cytosol] + Calcium [periplasm] + H2O [cytosol] => ADP [cytosol] + Calcium [cytosol] + H+ [cytosol] + Phosphate [cytosol] | several | 3.6.3.8 | k141_19_26 or k141_35_52 | -
L-Cysteinylglycine (Cys-Gly) transport via ABC system (periplasm) | ATP [cytosol] + Cys Gly [periplasm] + H2O [cytosol] => ADP [cytosol] + Cys Gly [cytosol] + H+ [cytosol] + Phosphate [cytosol] | several | - | k141_35_138 | -
Choline transport via ABC system (periplasm) | ATP [cytosol] + Choline [periplasm] + H2O [cytosol] => ADP [cytosol] + Choline [cytosol] + H+ [cytosol] + Phosphate [cytosol] | several | - | k141_49_5 or (k141_49_5 and k141_49_6) | -
Chloramphenicol transport via diffusion  periplasm to cytosol | Chloramphenicol [periplasm] => Chloramphenicol [cytosol] | several | - | - | -
CO2 transporter via diffusion (periplasm) | CO2 [periplasm] <=> CO2 [cytosol] | several | - | none (spontaneous) | -
L-carnitine transport via ABC system (periplasm) | ATP [cytosol] + L-Carnitine [periplasm] + H2O [cytosol] => ADP [cytosol] + L-Carnitine [cytosol] + H+ [cytosol] + Phosphate [cytosol] | several | - | k141_49_5 or (k141_49_5 and k141_49_6) or (k141_49_5 and k141_49_6 and k141_49_7) | -
Crotonobetaine transport via ABC system (periplasm) | ATP [cytosol] + Crotonobetaine [periplasm] + H2O [cytosol] => ADP [cytosol] + Crotonobetaine [cytosol] + H+ [cytosol] + Phosphate [cytosol] | several | - | (k141_49_5 and k141_49_6) or (k141_49_5 and k141_49_6 and k141_49_7) | -
Cronobetaine outward transport (H+ antiport) | Crotonobetaine [periplasm] + H+ [periplasm] <=> Crotonobetaine [cytosol] + H+ [cytosol] | several | - | - | -
Copper transport via ABC system (periplasm) | ATP [cytosol] + Copper [periplasm] + H2O [cytosol] => ADP [cytosol] + Copper [cytosol] + H+ [cytosol] + Phosphate [cytosol] | several | 3.6.3.4 | k141_33_140 or k141_45_20 | -
Cytidine transport in via proton symport (periplasm) | Cytidine [periplasm] + H+ [periplasm] => Cytidine [cytosol] + H+ [cytosol] | several | - | k141_71_120 | -
Co transport via diffusion (periplasm to cytosol) | Carbon monoxide [periplasm] <=> Carbon monoxide [cytosol] | several | - | none (spontaneous) | -
Deoxyadenosine transport in via proton symport (periplasm) | Deoxyadenosine [periplasm] + H+ [periplasm] => Deoxyadenosine [cytosol] + H+ [cytosol] | several | - | k141_71_120 | -
D-alanine transport via ABC peptide transporter | D-Alanine [periplasm] + ATP [cytosol] + H2O [cytosol] => ADP [cytosol] + D-Alanine [cytosol] + H+ [cytosol] + Phosphate [cytosol] | several | - | - | -
Deoxycytidine transport in via proton symport (periplasm) | Deoxycytidine [periplasm] + H+ [periplasm] => Deoxycytidine [cytosol] + H+ [cytosol] | several | - | k141_71_120 | -
Deoxyguanosine transport in via proton symport (periplasm) | Deoxyguanosine [periplasm] + H+ [periplasm] => Deoxyguanosine [cytosol] + H+ [cytosol] | several | - | k141_71_120 | -
Deoxyinosine transport in via proton symport (periplasm) | Deoxyinosine [periplasm] + H+ [periplasm] => Deoxyinosine [cytosol] + H+ [cytosol] | several | - | k141_71_120 | -
Deoxy D ribose transport via proton symport periplasm | Deoxyribose [periplasm] + H+ [periplasm] => Deoxyribose [cytosol] + H+ [cytosol] | several | - | k141_30_10 | -
Deoxyuridine transport in via proton symport (periplasm) | Deoxyuridine [periplasm] + H+ [periplasm] => Deoxyuridine [cytosol] + H+ [cytosol] | several | - | k141_71_120 | -
1-deoxy-d-xyluose transport | 1-deoxy-D-xylulose [periplasm] + H+ [periplasm] => 1-deoxy-D-xylulose [cytosol] + H+ [cytosol] | several | - | - | -
D-lactate transport via proton symport (periplasm) | H+ [periplasm] + D-Lactate [periplasm] => H+ [cytosol] + D-Lactate [cytosol] | several | - | k141_50_111 | -
Fatty-acid--CoA ligase (pentanoate / valerate transport via vectoral Co-A coupling) | ATP [cytosol] + CoA [cytosol] + H+ [periplasm] + Pentanoate [periplasm] => AMP [cytosol] + H+ [cytosol] + Diphosphate [cytosol] + Pentanoyl-CoA [cytosol] | several | - | k141_107_41 or k141_92_46 | -
Formaldehyde transport via diffusion (periplasm) | Formaldehyde [periplasm] <=> Formaldehyde [cytosol] | several | - | none (spontaneous) | -
Iron (III) transport via ABC system (GTP) (periplasm) | Iron (Fe3+) [periplasm] + GTP [cytosol] + H2O [cytosol] => Iron (Fe3+) [cytosol] + GDP [cytosol] + H+ [cytosol] + Phosphate [cytosol] | several | - | k141_27_199 | -
Enterochelin transport2 via ABC system periplasm | ATP [cytosol] + Enterochelin [cytosol] + H2O [cytosol] => ADP [cytosol] + Enterochelin [periplasm] + H+ [cytosol] + Phosphate [cytosol] | several | - | k141_110_32 | -
Fructose transport via PEP:Pyr PTS (f6p generating) (periplasm) | D-Fructose [periplasm] + Phosphoenolpyruvate [cytosol] => D-Fructose 6-phosphate [cytosol] + Pyruvate [cytosol] | several | - | k141_100_42 | -
D-fructose transport via PEP:Pyr PTS (periplasm) | D-Fructose [periplasm] + Phosphoenolpyruvate [cytosol] => D-Fructose 1-phosphate [cytosol] + Pyruvate [cytosol] | several | - | k141_100_42 | -
L-fucose transport via proton symport (periplasm) | L-Fucose [periplasm] + H+ [periplasm] => L-Fucose [cytosol] + H+ [cytosol] | several | - | k141_82_83 | -
Fumarate transport via proton symport (3 H) (periplasm) | Fumarate [periplasm] + 3 H+ [periplasm] => Fumarate [cytosol] + 3 H+ [cytosol] | several | - | k141_44_7 | -
Sn-glycerol-3-phosphoglycerol transport via ABC system (periplasm) | ATP [cytosol] + Glycerophosphoglycerol [periplasm] + H2O [cytosol] => ADP [cytosol] + Glycerophosphoglycerol [cytosol] + H+ [cytosol] + Phosphate [cytosol] | several | - | - | -
D-galactarte transport via proton symport, reversible (periplasm) | D-Galactarate [periplasm] + H+ [periplasm] => D-Galactarate [cytosol] + H+ [cytosol] | several | - | k141_93_156 or k141_93_68 | -
D-galactose transport via ABC system (periplasm) | ATP [cytosol] + D-Galactose [periplasm] + H2O [cytosol] => ADP [cytosol] + D-Galactose [cytosol] + H+ [cytosol] + Phosphate [cytosol] | several | 3.6.3.17 | k141_51_27 | -
D-galactose transport in via proton symport (periplasm) | D-Galactose [periplasm] + H+ [periplasm] => D-Galactose [cytosol] + H+ [cytosol] | several | - | k141_34_38 or k141_71_56 | -
D-glucuronate transport via proton symport, reversible (periplasm) | D-Glucuronate [periplasm] + H+ [periplasm] => D-Glucuronate [cytosol] + H+ [cytosol] | several | - | k141_18_36 | -
D-glucose transport via PEP:Pyr PTS (periplasm) | D-Glucose [periplasm] + Phosphoenolpyruvate [cytosol] => D-Glucose 6-phosphate [cytosol] + Pyruvate [cytosol] | several | - | k141_100_42 | -
D-glucose transport in via proton symport (periplasm) | D-Glucose [periplasm] + H+ [periplasm] => D-Glucose [cytosol] + H+ [cytosol] | several | - | k141_34_38 or k141_35_436 or k141_71_56 | -
L-glutamine transport via ABC system (periplasm) | ATP [cytosol] + L-Glutamine [periplasm] + H2O [cytosol] => ADP [cytosol] + L-Glutamine [cytosol] + H+ [cytosol] + Phosphate [cytosol] | several | 3.6.3.21 | k141_82_61 | -
4-aminobutyrate/glutamate antiport (periplasm) | 4-Aminobutanoate [cytosol] + L-Glutamate [periplasm] <=> 4-Aminobutanoate [periplasm] + L-Glutamate [cytosol] | several | - | k141_19_58 | -
L-glutamate transport via ABC system (periplasm) | ATP [cytosol] + L-Glutamate [periplasm] + H2O [cytosol] => ADP [cytosol] + L-Glutamate [cytosol] + H+ [cytosol] + Phosphate [cytosol] | several | 3.6.3.21 | k141_29_8 or k141_33_323 or k141_50_33 | -
L-glutamate transport via proton symport, reversible (periplasm) | L-Glutamate [periplasm] + H+ [periplasm] => L-Glutamate [cytosol] + H+ [cytosol] | several | - | k141_33_51 | -
Glyceraldehyde facilitated diffusion (periplasm) | D-Glyceraldehyde [periplasm] <=> D-Glyceraldehyde [cytosol] | several | - | k141_93_166 | -
Glycolate transport via proton symport, reversible (periplasm) | Glycolate [periplasm] + H+ [periplasm] => Glycolate [cytosol] + H+ [cytosol] | several | - | k141_50_111 | -
Glycerol transport via channel (periplasm) | Glycerol [cytosol] <=> Glycerol [periplasm] | several | - | k141_93_166 (can also be spontaneous) | -
Guanosine transport in via proton symport (periplasm) | Guanosine [periplasm] + H+ [periplasm] => Guanosine [cytosol] + H+ [cytosol] | several | - | k141_71_120 | -
Guanine transport in via proton symport (periplasm) | Guanine [periplasm] + H+ [periplasm] => Guanine [cytosol] + H+ [cytosol] | several | - | k141_77_42 | -
Guanine transport via diffusion (periplasm) | Guanine [periplasm] <=> Guanine [cytosol] | several | - | k141_77_42 | -
H2O transport via diffusion (periplasm) | H2O [periplasm] <=> H2O [cytosol] | several | - | k141_93_166 (can also be spontaneous) | -
Hydrogen transport diffusion (periplasm) | Hydrogen [periplasm] <=> Hydrogen [cytosol] | several | - | (k141_93_140 and k141_93_142) (can also be spontaneous) | -
Mercury  Hg2  transport via diffusion  periplasm to cytoplasm | Mercury charged 2 [periplasm] => Mercury charged 2 [cytosol] | several | - | - | -
L-histidine transport via ABC system (periplasm) | ATP [cytosol] + H2O [cytosol] + L-Histidine [periplasm] => ADP [cytosol] + H+ [cytosol] + L-Histidine [cytosol] + Phosphate [cytosol] | several | 3.6.3.21 | k141_29_8 or k141_33_34 | -
L-isoleucine transport via ABC system (periplasm) | ATP [cytosol] + H2O [cytosol] + L-Isoleucine [periplasm] => ADP [cytosol] + H+ [cytosol] + L-Isoleucine [cytosol] + Phosphate [cytosol] | several | - | k141_29_8 or k141_33_325 or (k141_33_325 and k141_33_34) or (k141_33_325 and k141_51_27) | -
Indole transport via proton symport, irreversible (periplasm) | H+ [periplasm] + Indole [periplasm] => H+ [cytosol] + Indole [cytosol] | several | - | k141_110_80 or (k141_110_80 and k141_23_23) | -
Inosine transport in via proton symport (periplasm) | H+ [periplasm] + Inosine [periplasm] => H+ [cytosol] + Inosine [cytosol] | several | - | k141_71_120 | -
L-alanyl-D-glutamate transport in via proton symport (periplasm) | L-alanine-D-glutamate [periplasm] + H+ [periplasm] => L-alanine-D-glutamate [cytosol] + H+ [cytosol] | several | - | k141_71_66 | -
L-alanyl-L-glutamate transport in via proton symport (periplasm) | L-alanine-L-glutamate [periplasm] + H+ [periplasm] => L-alanine-L-glutamate [cytosol] + H+ [cytosol] | several | - | k141_71_66 | -
Lactose transport via proton aniport (periplasm) | H+ [periplasm] + Lactose [cytosol] => H+ [cytosol] + Lactose [periplasm] | several | - | k141_75_28 | -
L-leucine transport via ABC system (periplasm) | ATP [cytosol] + H2O [cytosol] + L-Leucine [periplasm] => ADP [cytosol] + H+ [cytosol] + L-Leucine [cytosol] + Phosphate [cytosol] | several | - | k141_29_8 or k141_33_325 or k141_33_34 or (k141_33_325 and k141_33_34) or (k141_33_325 and k141_51_27) | -
L-Lyxose transport via proton symport (periplasm) | H+ [periplasm] + L-Lyxose [periplasm] => H+ [cytosol] + L-Lyxose [cytosol] | several | - | k141_107_30 | -
L-lactate reversible transport via proton symport (periplasm) | H+ [periplasm] + L-Lactate [periplasm] => H+ [cytosol] + L-Lactate [cytosol] | several | - | k141_50_111 | -
Maltohexaose transport via ABC system (periplasm) | ATP [cytosol] + H2O [cytosol] + Maltohexaose [periplasm] => ADP [cytosol] + H+ [cytosol] + Maltohexaose [cytosol] + Phosphate [cytosol] | several | - | k141_50_138 or k141_80_15 | -
Maltose transport via ABC system (periplasm) | ATP [cytosol] + H2O [cytosol] + Maltose [periplasm] => ADP [cytosol] + H+ [cytosol] + Maltose [cytosol] + Phosphate [cytosol] | several | 3.6.3.19 | k141_50_138 or k141_80_15 | -
Maltose transport via PEP:Pyr PTS (periplasm) | Maltose [periplasm] + Phosphoenolpyruvate [cytosol] => Maltose 6'-phosphate [cytosol] + Pyruvate [cytosol] | several | - | k141_100_42 | -
Malate transport via proton symport (3 H) (periplasm) | 3 H+ [periplasm] + L-Malate [periplasm] => 3 H+ [cytosol] + L-Malate [cytosol] | several | - | k141_44_7 | -
D-mannose transport via PEP:Pyr PTS (periplasm) | D-Mannose [periplasm] + Phosphoenolpyruvate [cytosol] => D-Mannose 6-phosphate [cytosol] + Pyruvate [cytosol] | several | - | k141_100_42 | -
Methanol reversible transport via diffusion (periplasm) | Methanol [periplasm] <=> Methanol [cytosol] | several | - | none (spontaneous) | -
L-methionine transport via ABC system (periplasm) | ATP [cytosol] + H2O [cytosol] + L-Methionine [periplasm] => ADP [cytosol] + H+ [cytosol] + L-Methionine [cytosol] + Phosphate [cytosol] | several | - | k141_29_8 or k141_38_113 or (k141_38_113 and k141_8_4) or (k141_38_113 and k141_8_5) | -
Magnesium transport in via proton symport (periplasm) | H+ [periplasm] + Magnesium [periplasm] => H+ [cytosol] + Magnesium [cytosol] | several | - | k141_20_19 | -
Passive diffusion | M-Xylene [periplasm] <=> M-Xylene [cytosol] | several | - | - | -
Nitrogen exchange, diffusion (periplasm) | Nitrogen [periplasm] <=> Nitrogen [cytosol] | several | - | - | -
Ammonia transport out via proton antiport | H+ [periplasm] + Ammonium [cytosol] => H+ [cytosol] + Ammonium [periplasm] | several | - | k141_38_122 | -
Nitrate transport via ABC system (periplasm) | ATP [cytosol] + H2O [cytosol] + Nitrate [periplasm] => ADP [cytosol] + H+ [cytosol] + Nitrate [cytosol] + Phosphate [cytosol] | several | 3.6.3.26 | k141_35_138 | -
Nitrate transport in via proton symport (periplasm) | H+ [periplasm] + Nitrate [periplasm] => H+ [cytosol] + Nitrate [cytosol] | several | - | k141_18_36 | -
Ornithine transport via ABC system (periplasm) | ATP [cytosol] + H2O [cytosol] + Ornithine [periplasm] => ADP [cytosol] + H+ [cytosol] + Ornithine [cytosol] + Phosphate [cytosol] | several | 3.6.3.21 | k141_110_11 | -
Phosphatidate transport via ABC system (n-C12:0, periplasm) | ATP [cytosol] + H2O [cytosol] + 1,2-didodecanoyl-sn-glycerol 3-phosphate [cytosol] => ADP [cytosol] + H+ [cytosol] + 1,2-didodecanoyl-sn-glycerol 3-phosphate [periplasm] + Phosphate [cytosol] | several | - | k141_110_32 | -

Subsystem: Transport, Inner Membrane